One subsystem of PST_pao1_temp_biomass_v3 (gregmedlock/psy_recon), a genome-scale metabolic model of an organism or community that the file does not name: 16 reactions and 19 genes.
The model file names no subsystems; reactions are grouped by the subsystem or pathway that their identifiers have in BiGG, VMH, KEGG or MetaCyc, so a group may be only a fragment of its pathway.

1. S-Adenosyl-L-homocysteine hydrolase, EC 3.3.1.1
   H2O + S-Adenosyl-homocysteine <-> Homocysteine + Adenosine  (cytosol)
   Genes: PSPTO_5068

2. 5-Methyltetrahydrofolate:L-homocysteine S-methyltransferase, EC 2.1.1.13
   Homocysteine + 5-Methyltetrahydrofolate <-> L-Methionine + Tetrahydrofolate  (cytosol)
   Genes: PSPTO_2732

3. ATP:L-methionine S-adenosyltransferase, EC 2.5.1.6
   H2O + ATP + L-Methionine -> Phosphate + PPi + S-Adenosyl-L-methionine + H+  (cytosol)
   Genes: PSPTO_0383

4. S-adenosyl-L-methionine carboxy-lyase [(5-deoxy-5-adenosyl)(3-aminopropyl)methylsulfonium-forming], EC 4.1.1.50
   S-Adenosyl-L-methionine + H+ -> CO2 + S-Adenosylmethioninamine  (cytosol)
   Genes: PSPTO_0598

5. S-Adenosylmethioninamine:putrescine 3-aminopropyltransferase, EC 2.5.1.16
   Putrescine + S-Adenosylmethioninamine -> H+ + 5-Methylthioadenosine + Spermidine  (cytosol)
   Genes: PSPTO_2055

6. 5-Methyltetrahydropteroyltri-L-glutamate:L-homocysteine S-methyltransferase, EC 2.1.1.14
   Homocysteine + 5-Methyltetrahydropteroyltri-L-glutamate <-> L-Methionine + Tetrahydropteroyltri-L-glutamate  (cytosol)
   Genes: PSPTO_4179

7. acetyl-CoA:L-serine O-acetyltransferase, EC 2.3.1.30
   Acetyl-CoA + L-Serine -> CoA + O-Acetyl-L-serine  (cytosol)
   Genes: PSPTO_5178 or PSPTO_1421

8. O3-acetyl-L-serine:hydrogen-sulfide 2-amino-2-carboxyethyltransferase, EC 2.5.1.47, 2.5.1.65
   H2S + O-Acetyl-L-serine -> Acetate + L-Cysteine  (cytosol)
   Genes: PSPTO_3902 or PSPTO_1692

9. L-Cysteine hydrogen-sulfide-lyase (deaminating; pyruvate-forming), EC 4.1.99.1, 4.4.1.1, 4.4.1.28
   H2O + L-Cysteine -> NH3 + Pyruvate + H+ + H2S  (cytosol)
   Genes: PSPTO_0701 or PSPTO_4265

10. 3-Mercaptopyruvate:cyanide sulfurtransferase, EC 2.8.1.2
   Sulfite + Mercaptopyruvate <-> Pyruvate + H2S2O3  (cytosol)
   Genes: PSPTO_0494

11. 3-sulfolactate bisulfite-lyase, EC 4.4.1.24
   3-Sulfolactate <-> Pyruvate + Sulfite  (cytosol)
   Genes: PSPTO_3106

12. O4-succinyl-L-homoserine:hydrogen sulfide S-(3-amino-3-carboxypropyl)transferase, EC 2.5.1.-, 2.5.1.48
   H2S + O-Succinyl-L-homoserine -> Succinate + Homocysteine  (cytosol)
   Genes: PSPTO_3810

13. Acetyl-CoA:L-homoserine O-acetyltransferase, EC 2.3.1.31
   Acetyl-CoA + L-Homoserine -> CoA + O-Acetyl-L-homoserine  (cytosol)
   Genes: PSPTO_5049

14. 5-Methylthio-5-deoxy-D-ribose-1-phosphate ketol-isomerase, EC 5.3.1.23
   methylthioribose-1-phosphate <-> methylthioribulose-1-phosphate  (cytosol)
   Genes: PSPTO_1744

15. S-Methyl-5-thio-D-ribulose-1-phosphate hydro-lyase, EC 4.2.1.109
   methylthioribulose-1-phosphate -> H2O + 2,3-diketo5-methylthio-1-phosphopentane  (cytosol)
   Genes: PSPTO_2045

16. 1,2-dihydroxy-5-(methylthio)pent-1-en-3-one:oxygen oxidoreductase (formate-forming), EC 1.13.11.54
   O2 + 1,2-dihydroxy-3-keto-5-methylthiopentene -> Formate + 2 H+ + 4-methylthio 2-oxobutyrate  (cytosol)
   Genes: PSPTO_2046

Genes: PSPTO_0383, PSPTO_0598, PSPTO_5068, PSPTO_5178, PSPTO_1421, PSPTO_0701, PSPTO_4265, PSPTO_3902, PSPTO_1692, PSPTO_2732, PSPTO_5049, PSPTO_2055, PSPTO_0494, PSPTO_4179, PSPTO_1744, PSPTO_2046, PSPTO_2045, PSPTO_3810, PSPTO_3106

Subsystem: Cysteine and methionine metabolism